A KEGG organism pathway
Organism: Streptomyces parvulus (Prokaryotes > Bacteria > Actinomycetota > Streptomyces)
The steps and any description are KEGG's general ones. This genome's genes are matched to them by orthology.

## Reaction sequence 1
1. Pyruvate => (S)-2-Acetolactate. (S)-2-Acetolactate + CO2 <=> 2 Pyruvate (R00226, EC 2.2.1.6). Catalysed by acetolactate synthase I/II/III large subunit: Spa2297_11710, Spa2297_11955, Spa2297_23325; acetolactate synthase I/III small subunit: Spa2297_23330.
2. (S)-2-Acetolactate <=> 3-Hydroxy-3-methyl-2-oxobutanoic acid (R05071, EC 1.1.1.86). Catalysed by ketol-acid reductoisomerase: Spa2297_23335.
3. 3-Hydroxy-3-methyl-2-oxobutanoic acid => (R)-2,3-Dihydroxy-3-methylbutanoate. (R)-2,3-Dihydroxy-3-methylbutanoate + NADP+ <=> 3-Hydroxy-3-methyl-2-oxobutanoic acid + NADPH + H+ (R04440, EC 1.1.1.86). Catalysed by ketol-acid reductoisomerase: Spa2297_23335.
- Alternative to steps 2-3: (S)-2-Acetolactate => (R)-2,3-Dihydroxy-3-methylbutanoate. (R)-2,3-Dihydroxy-3-methylbutanoate + NADP+ <=> (S)-2-Acetolactate + NADPH + H+ (R04439, EC 1.1.1.86). Catalysed by ketol-acid reductoisomerase: Spa2297_23335.
4. (R)-2,3-Dihydroxy-3-methylbutanoate => 3-Methyl-2-oxobutanoic acid. (R)-2,3-Dihydroxy-3-methylbutanoate <=> 3-Methyl-2-oxobutanoic acid + H2O (R04441, EC 4.2.1.9). Catalysed by dihydroxy-acid dehydratase: Spa2297_18455.
5. 3-Methyl-2-oxobutanoic acid <=> L-Valine. L-Valine + 2-Oxoglutarate <=> 3-Methyl-2-oxobutanoic acid + L-Glutamate (R01214, EC 2.6.1.42). Catalysed by branched-chain amino acid aminotransferase: Spa2297_05885, Spa2297_23375.
6. New starting compound: 2-Oxobutanoate => (S)-2-Aceto-2-hydroxybutanoate. Pyruvate + 2-Oxobutanoate <=> (S)-2-Aceto-2-hydroxybutanoate + CO2 (R08648, EC 2.2.1.6). Catalysed by acetolactate synthase I/II/III large subunit: Spa2297_11710, Spa2297_11955, Spa2297_23325; acetolactate synthase I/III small subunit: Spa2297_23330.
7. (S)-2-Aceto-2-hydroxybutanoate <=> (R)-3-Hydroxy-3-methyl-2-oxopentanoate (R05069, EC 1.1.1.86). Catalysed by ketol-acid reductoisomerase: Spa2297_23335.
8. (R)-3-Hydroxy-3-methyl-2-oxopentanoate => (R)-2,3-Dihydroxy-3-methylpentanoate. (R)-2,3-Dihydroxy-3-methylpentanoate + NADP+ <=> (R)-3-Hydroxy-3-methyl-2-oxopentanoate + NADPH + H+ (R05068, EC 1.1.1.86). Catalysed by ketol-acid reductoisomerase: Spa2297_23335.
9. (R)-2,3-Dihydroxy-3-methylpentanoate => (S)-3-Methyl-2-oxopentanoic acid. (R)-2,3-Dihydroxy-3-methylpentanoate <=> (S)-3-Methyl-2-oxopentanoic acid + H2O (R05070, EC 4.2.1.9). Catalysed by dihydroxy-acid dehydratase: Spa2297_18455.
10. (S)-3-Methyl-2-oxopentanoic acid <=> L-Isoleucine. L-Isoleucine + 2-Oxoglutarate <=> (S)-3-Methyl-2-oxopentanoic acid + L-Glutamate (R02199, EC 2.6.1.42). Catalysed by branched-chain amino acid aminotransferase: Spa2297_05885, Spa2297_23375.

## Reaction sequence 2
1. L-Aspartate => 4-Phospho-L-aspartate. ATP + L-Aspartate <=> ADP + 4-Phospho-L-aspartate (R00480, EC 2.7.2.4). Catalysed by aspartate kinase: Spa2297_17745.
2. 4-Phospho-L-aspartate => L-Aspartate 4-semialdehyde. L-Aspartate 4-semialdehyde + Orthophosphate + NADP+ <=> 4-Phospho-L-aspartate + NADPH + H+ (R02291, EC 1.2.1.11). Catalysed by aspartate-semialdehyde dehydrogenase: Spa2297_11185, Spa2297_17750.
3. L-Aspartate 4-semialdehyde => (2S,4S)-4-Hydroxy-2,3,4,5-tetrahydrodipicolinate. L-Aspartate 4-semialdehyde + Pyruvate <=> (2S,4S)-4-Hydroxy-2,3,4,5-tetrahydrodipicolinate + H2O (R10147, EC 4.3.3.7). Catalysed by 4-hydroxy-tetrahydrodipicolinate synthase: Spa2297_01485, Spa2297_07540, Spa2297_07635, Spa2297_24260.
4. (2S,4S)-4-Hydroxy-2,3,4,5-tetrahydrodipicolinate => 2,3,4,5-Tetrahydrodipicolinate. 2,3,4,5-Tetrahydrodipicolinate + NAD+ + H2O <=> (2S,4S)-4-Hydroxy-2,3,4,5-tetrahydrodipicolinate + NADH + H+ (R04198, EC 1.17.1.8). Catalysed by 4-hydroxy-tetrahydrodipicolinate reductase: Spa2297_24235. Alternatively: 2,3,4,5-Tetrahydrodipicolinate + NADP+ + H2O <=> (2S,4S)-4-Hydroxy-2,3,4,5-tetrahydrodipicolinate + NADPH + H+ (R04199, EC 1.17.1.8). Catalysed by 4-hydroxy-tetrahydrodipicolinate reductase: Spa2297_24235.
5. 2,3,4,5-Tetrahydrodipicolinate => N-Succinyl-2-L-amino-6-oxoheptanedioate. Succinyl-CoA + 2,3,4,5-Tetrahydrodipicolinate + H2O <=> CoA + N-Succinyl-2-L-amino-6-oxoheptanedioate (R04365, EC 2.3.1.117). Catalysed by 2,3,4,5-tetrahydropyridine-2,6-dicarboxylate N-succinyltransferase: Spa2297_07710.
6. N-Succinyl-2-L-amino-6-oxoheptanedioate => N-Succinyl-LL-2,6-diaminoheptanedioate. N-Succinyl-LL-2,6-diaminoheptanedioate + 2-Oxoglutarate <=> N-Succinyl-2-L-amino-6-oxoheptanedioate + L-Glutamate (R04475, EC 2.6.1.17). Catalysed by acetylornithine/N-succinyldiaminopimelate aminotransferase: Spa2297_06070, Spa2297_33065; N-succinyldiaminopimelate aminotransferase: Spa2297_02875, Spa2297_17545.
7. N-Succinyl-LL-2,6-diaminoheptanedioate => LL-2,6-Diaminoheptanedioate. N-Succinyl-LL-2,6-diaminoheptanedioate + H2O <=> Succinate + LL-2,6-Diaminoheptanedioate (R02734, EC 3.5.1.18). Catalysed by succinyl-diaminopimelate desuccinylase: Spa2297_21665.
8. LL-2,6-Diaminoheptanedioate <=> meso-2,6-Diaminoheptanedioate (R02735, EC 5.1.1.7). Catalysed by diaminopimelate epimerase: Spa2297_24515.
9. meso-2,6-Diaminoheptanedioate => L-Lysine. meso-2,6-Diaminoheptanedioate <=> L-Lysine + CO2 (R00451, EC 4.1.1.20). Catalysed by diaminopimelate decarboxylase: Spa2297_13335, Spa2297_14130, Spa2297_22590.

## Reaction sequence 3
1. 5-Phospho-alpha-D-ribose 1-diphosphate => 1-(5-Phospho-D-ribosyl)-ATP. 1-(5-Phospho-D-ribosyl)-ATP + Diphosphate <=> ATP + 5-Phospho-alpha-D-ribose 1-diphosphate (R01071, EC 2.4.2.17). Catalysed by ATP phosphoribosyltransferase: Spa2297_05410.
2. 1-(5-Phospho-D-ribosyl)-ATP => Phosphoribosyl-AMP. 1-(5-Phospho-D-ribosyl)-ATP + H2O <=> Phosphoribosyl-AMP + Diphosphate (R04035, EC 3.6.1.31). Catalysed by phosphoribosyl-ATP pyrophosphohydrolase: Spa2297_05415.
3. Phosphoribosyl-AMP => 5-(5-Phospho-D-ribosylaminoformimino)-1-(5-phosphoribosyl)-imidazole-4-carboxamide. Phosphoribosyl-AMP + H2O <=> 5-(5-Phospho-D-ribosylaminoformimino)-1-(5-phosphoribosyl)-imidazole-4-carboxamide (R04037, EC 3.5.4.19). Catalysed by phosphoribosyl-AMP cyclohydrolase: Spa2297_08330.
4. 5-(5-Phospho-D-ribosylaminoformimino)-1-(5-phosphoribosyl)-imidazole-4-carboxamide <=> N-(5'-Phospho-D-1'-ribulosylformimino)-5-amino-1-(5''-phospho-D-ribosyl)-4-imidazolecarboxamide (R04640, EC 5.3.1.16). Catalysed by phosphoribosyl isomerase A: Spa2297_08360.
5. N-(5'-Phospho-D-1'-ribulosylformimino)-5-amino-1-(5''-phospho-D-ribosyl)-4-imidazolecarboxamide => D-erythro-1-(Imidazol-4-yl)glycerol 3-phosphate. N-(5'-Phospho-D-1'-ribulosylformimino)-5-amino-1-(5''-phospho-D-ribosyl)-4-imidazolecarboxamide + L-Glutamine <=> D-erythro-1-(Imidazol-4-yl)glycerol 3-phosphate + 1-(5'-Phosphoribosyl)-5-amino-4-imidazolecarboxamide + L-Glutamate (R04558, EC 4.3.2.10). Catalysed by imidazole glycerol-phosphate synthase subunit HisF: Spa2297_08350; imidazole glycerol-phosphate synthase subunit HisH: Spa2297_08365.
6. D-erythro-1-(Imidazol-4-yl)glycerol 3-phosphate => 3-(Imidazol-4-yl)-2-oxopropyl phosphate. D-erythro-1-(Imidazol-4-yl)glycerol 3-phosphate <=> 3-(Imidazol-4-yl)-2-oxopropyl phosphate + H2O (R03457, EC 4.2.1.19). Catalysed by imidazoleglycerol-phosphate dehydratase: Spa2297_08370.
7. 3-(Imidazol-4-yl)-2-oxopropyl phosphate => L-Histidinol phosphate. L-Histidinol phosphate + 2-Oxoglutarate <=> 3-(Imidazol-4-yl)-2-oxopropyl phosphate + L-Glutamate (R03243, EC 2.6.1.9). Catalysed by histidinol-phosphate aminotransferase: Spa2297_07415, Spa2297_08375, Spa2297_16305, Spa2297_33015.
8. L-Histidinol phosphate => L-Histidinol. L-Histidinol phosphate + H2O <=> L-Histidinol + Orthophosphate (R03013, EC 3.1.3.15). Catalysed by histidinol-phosphatase: Spa2297_22015.
9. L-Histidinol => L-Histidinal. L-Histidinol + NAD+ <=> L-Histidinal + NADH + H+ (R03012, EC 1.1.1.23). Catalysed by histidinol dehydrogenase: Spa2297_08380.
10. L-Histidinal => L-Histidine. L-Histidinal + H2O + NAD+ <=> L-Histidine + NADH + H+ (R01163, EC 1.1.1.23). Catalysed by histidinol dehydrogenase: Spa2297_08380.

## Reaction sequence 4
1. Chorismate => Anthranilate. Chorismate + Ammonia <=> Anthranilate + Pyruvate + H2O (R00985, EC 4.1.3.27). Catalysed by anthranilate synthase component I: Spa2297_08325, Spa2297_23985; anthranilate synthase component II: Spa2297_23980. Alternatively: Chorismate + L-Glutamine <=> Anthranilate + Pyruvate + L-Glutamate (R00986, EC 4.1.3.27). Catalysed by anthranilate synthase component I: Spa2297_08325, Spa2297_23985; anthranilate synthase component II: Spa2297_23980.
2. Anthranilate => N-(5-Phospho-D-ribosyl)anthranilate. N-(5-Phospho-D-ribosyl)anthranilate + Diphosphate <=> Anthranilate + 5-Phospho-alpha-D-ribose 1-diphosphate (R01073, EC 2.4.2.18). Catalysed by anthranilate phosphoribosyltransferase: Spa2297_08845, Spa2297_23970.
3. N-(5-Phospho-D-ribosyl)anthranilate <=> 1-(2-Carboxyphenylamino)-1-deoxy-D-ribulose 5-phosphate (R03509, EC 5.3.1.24). Catalysed by phosphoribosyl isomerase A: Spa2297_08360.
4. 1-(2-Carboxyphenylamino)-1-deoxy-D-ribulose 5-phosphate => Indoleglycerol phosphate. 1-(2-Carboxyphenylamino)-1-deoxy-D-ribulose 5-phosphate <=> Indoleglycerol phosphate + CO2 + H2O (R03508, EC 4.1.1.48). Catalysed by indole-3-glycerol phosphate synthase: Spa2297_08305, Spa2297_23965.
5. Indoleglycerol phosphate => L-Tryptophan. L-Serine + Indoleglycerol phosphate <=> L-Tryptophan + D-Glyceraldehyde 3-phosphate + H2O (R02722, EC 4.2.1.20). Catalysed by tryptophan synthase alpha chain: Spa2297_08295; tryptophan synthase beta chain: Spa2297_08300.

## Reaction sequence 5
1. Glycerone phosphate <=> D-Glyceraldehyde 3-phosphate. D-Glyceraldehyde 3-phosphate <=> Glycerone phosphate (R01015, EC 5.3.1.1). Catalysed by triosephosphate isomerase (TIM): Spa2297_07840.
2. D-Glyceraldehyde 3-phosphate <=> 3-Phospho-D-glyceroyl phosphate. D-Glyceraldehyde 3-phosphate + Orthophosphate + NAD+ <=> 3-Phospho-D-glyceroyl phosphate + NADH + H+ (R01061, EC 1.2.1.12). Catalysed by glyceraldehyde 3-phosphate dehydrogenase (phosphorylating): Spa2297_01190, Spa2297_03165, Spa2297_07850.
3. 3-Phospho-D-glyceroyl phosphate <=> 3-Phospho-D-glycerate. ATP + 3-Phospho-D-glycerate <=> ADP + 3-Phospho-D-glyceroyl phosphate (R01512, EC 2.7.2.3). Catalysed by phosphoglycerate kinase: pgk (Spa2297_07845).
4. 3-Phospho-D-glycerate <=> 2-Phospho-D-glycerate. 2-Phospho-D-glycerate <=> 3-Phospho-D-glycerate (R01518, EC 5.4.2.11). Catalysed by 2,3-bisphosphoglycerate-dependent phosphoglycerate mutase: Spa2297_15145.
5. 2-Phospho-D-glycerate <=> Phosphoenolpyruvate. 2-Phospho-D-glycerate <=> Phosphoenolpyruvate + H2O (R00658, EC 4.2.1.11). Catalysed by enolase 1/2/3: Spa2297_13445, Spa2297_31815.
6. Phosphoenolpyruvate => Pyruvate. ATP + Pyruvate <=> ADP + Phosphoenolpyruvate (R00200, EC 2.7.1.40). Catalysed by pyruvate kinase: Spa2297_08195, Spa2297_22920.

## Reaction sequence 6
1. L-Aspartate => 4-Phospho-L-aspartate. Reaction R00480 (Spa2297_17745), as in step 1 of reaction sequence 2.
2. 4-Phospho-L-aspartate => L-Aspartate 4-semialdehyde. Reaction R02291 (Spa2297_11185, Spa2297_17750), as in step 2 of reaction sequence 2.
3. L-Aspartate 4-semialdehyde => L-Homoserine. L-Homoserine + NAD+ <=> L-Aspartate 4-semialdehyde + NADH + H+ (R01773, EC 1.1.1.3). Catalysed by homoserine dehydrogenase: Spa2297_22595, Spa2297_31455. Alternatively: L-Homoserine + NADP+ <=> L-Aspartate 4-semialdehyde + NADPH + H+ (R01775, EC 1.1.1.3). Catalysed by homoserine dehydrogenase: Spa2297_22595, Spa2297_31455.
4. L-Homoserine => O-Phospho-L-homoserine. ATP + L-Homoserine <=> ADP + O-Phospho-L-homoserine (R01771, EC 2.7.1.39). Catalysed by homoserine kinase: Spa2297_22605.
5. O-Phospho-L-homoserine => L-Threonine. O-Phospho-L-homoserine + H2O <=> L-Threonine + Orthophosphate (R01466, EC 4.2.3.1). Catalysed by threonine synthase: Spa2297_14820, Spa2297_22600.

## Reaction sequence 7
1. L-Glutamate => N-Acetyl-L-glutamate. Acetyl-CoA + L-Glutamate <=> CoA + N-Acetyl-L-glutamate (R00259, EC 2.3.1.1). Catalysed by amino-acid N-acetyltransferase: Spa2297_18320; glutamate N-acetyltransferase / amino-acid N-acetyltransferase: Spa2297_06080, Spa2297_33075; N-acetylglutamate synthase: Spa2297_21640.
2. N-Acetyl-L-glutamate => N-Acetyl-L-glutamate 5-phosphate. ATP + N-Acetyl-L-glutamate <=> ADP + N-Acetyl-L-glutamate 5-phosphate (R02649, EC 2.7.2.8). Catalysed by acetylglutamate kinase: Spa2297_06075, Spa2297_33070.
3. N-Acetyl-L-glutamate 5-phosphate => N-Acetyl-L-glutamate 5-semialdehyde. N-Acetyl-L-glutamate 5-semialdehyde + Orthophosphate + NADP+ <=> N-Acetyl-L-glutamate 5-phosphate + NADPH + H+ (R03443, EC 1.2.1.38). Catalysed by N-acetyl-gamma-glutamyl-phosphate reductase: Spa2297_06085, Spa2297_33080.
4. N-Acetyl-L-glutamate 5-semialdehyde => N-Acetylornithine. N-Acetylornithine + 2-Oxoglutarate <=> N-Acetyl-L-glutamate 5-semialdehyde + L-Glutamate (R02283, EC 2.6.1.11). Catalysed by acetylornithine/N-succinyldiaminopimelate aminotransferase: Spa2297_06070, Spa2297_33065.
5. N-Acetylornithine => L-Ornithine. N-Acetylornithine + L-Glutamate <=> L-Ornithine + N-Acetyl-L-glutamate (R02282, EC 2.3.1.35). Catalysed by glutamate N-acetyltransferase / amino-acid N-acetyltransferase: Spa2297_06080, Spa2297_33075.

## Reaction sequence 8
1. D-Fructose 6-phosphate + D-Glyceraldehyde 3-phosphate <=> D-Erythrose 4-phosphate + D-Xylulose 5-phosphate (R01067, EC 2.2.1.1). Catalysed by transketolase: Spa2297_07800, Spa2297_27045, Spa2297_27705, Spa2297_32305, Spa2297_32310.
2. D-Erythrose 4-phosphate + D-Fructose 6-phosphate <=> Sedoheptulose 7-phosphate + D-Glyceraldehyde 3-phosphate. Sedoheptulose 7-phosphate + D-Glyceraldehyde 3-phosphate <=> D-Erythrose 4-phosphate + D-Fructose 6-phosphate (R08575, EC 2.2.1.2). Catalysed by transaldolase: Spa2297_07805, Spa2297_27700.
3. Sedoheptulose 7-phosphate + D-Glyceraldehyde 3-phosphate <=> D-Ribose 5-phosphate + D-Xylulose 5-phosphate (R01641, EC 2.2.1.1). Catalysed by transketolase: Spa2297_07800, Spa2297_27045, Spa2297_27705, Spa2297_32305, Spa2297_32310.
4. D-Xylulose 5-phosphate <=> D-Ribulose 5-phosphate. D-Ribulose 5-phosphate <=> D-Xylulose 5-phosphate (R01529, EC 5.1.3.1). Catalysed by ribulose-phosphate 3-epimerase: Spa2297_05525.
5. D-Ribulose 5-phosphate <=> D-Ribose 5-phosphate. D-Ribose 5-phosphate <=> D-Ribulose 5-phosphate (R01056, EC 5.3.1.6). Catalysed by ribose 5-phosphate isomerase B: Spa2297_11125.

## Reaction sequence 9
1. 3-Phospho-D-glycerate <=> 3-Phosphonooxypyruvate. 3-Phospho-D-glycerate + NAD+ <=> 3-Phosphonooxypyruvate + NADH + H+ (R01513, EC 1.1.1.95). Catalysed by D-3-phosphoglycerate dehydrogenase / 2-oxoglutarate reductase: Spa2297_23340.
2. 3-Phosphonooxypyruvate <=> O-Phospho-L-serine. O-Phospho-L-serine + 2-Oxoglutarate <=> 3-Phosphonooxypyruvate + L-Glutamate (R04173, EC 2.6.1.52). Catalysed by phosphoserine aminotransferase: Spa2297_14555.
3. O-Phospho-L-serine => L-Serine. O-Phospho-L-serine + H2O <=> L-Serine + Orthophosphate (R00582, EC 3.1.3.3). Catalysed by phosphoserine phosphatase: Spa2297_07185.

## Reaction sequence 10
1. Oxaloacetate + Acetyl-CoA => Citrate. Citrate + CoA <=> Acetyl-CoA + H2O + Oxaloacetate (R00351, EC 2.3.3.1). Catalysed by citrate synthase: Spa2297_11565, Spa2297_14470, Spa2297_24710, Spa2297_24715.
2. Citrate => Isocitrate. Citrate <=> cis-Aconitate + H2O (R01325, EC 4.2.1.3). Catalysed by aconitate hydratase: Spa2297_25225. Then: Isocitrate <=> cis-Aconitate + H2O (R01900, EC 4.2.1.3). Catalysed by aconitate hydratase: Spa2297_25225. Alternatively: Citrate <=> Isocitrate (R01324, EC 4.2.1.3). Catalysed by aconitate hydratase: Spa2297_25225.
3. Isocitrate => 2-Oxoglutarate. Isocitrate + NADP+ <=> Oxalosuccinate + NADPH + H+ (R01899, EC 1.1.1.42). Catalysed by isocitrate dehydrogenase: Spa2297_28605. Then: Oxalosuccinate <=> 2-Oxoglutarate + CO2 (R00268, EC 1.1.1.42). Catalysed by isocitrate dehydrogenase: Spa2297_28605. Alternatively: Isocitrate + NADP+ <=> 2-Oxoglutarate + CO2 + NADPH + H+ (R00267, EC 1.1.1.42). Catalysed by isocitrate dehydrogenase: Spa2297_28605.

## Reaction sequence 11
1. L-Glutamate => L-Glutamyl 5-phosphate. ATP + L-Glutamate <=> ADP + L-Glutamyl 5-phosphate (R00239, EC 2.7.2.11). Catalysed by glutamate 5-kinase: Spa2297_10925.
2. L-Glutamyl 5-phosphate => L-Glutamate 5-semialdehyde. L-Glutamate 5-semialdehyde + Orthophosphate + NADP+ <=> L-Glutamyl 5-phosphate + NADPH + H+ (R03313, EC 1.2.1.41). Catalysed by glutamate-5-semialdehyde dehydrogenase: Spa2297_10915.
3. L-Glutamate 5-semialdehyde => (S)-1-Pyrroline-5-carboxylate. L-Glutamate 5-semialdehyde <=> (S)-1-Pyrroline-5-carboxylate + H2O (R03314). Non-enzymatic.
4. (S)-1-Pyrroline-5-carboxylate => L-Proline. L-Proline + NADP+ <=> (S)-1-Pyrroline-5-carboxylate + NADPH + H+ (R01251, EC 1.5.1.2). Catalysed by pyrroline-5-carboxylate reductase: Spa2297_18490.

## Reaction sequence 12
1. Carbamoyl phosphate + L-Ornithine => L-Citrulline. Carbamoyl phosphate + L-Ornithine <=> Orthophosphate + L-Citrulline (R01398, EC 2.1.3.3). Catalysed by ornithine carbamoyltransferase: Spa2297_25110.
2. L-Citrulline + L-Aspartate => N-(L-Arginino)succinate. ATP + L-Citrulline + L-Aspartate <=> AMP + Diphosphate + N-(L-Arginino)succinate (R01954, EC 6.3.4.5). Catalysed by argininosuccinate synthase: Spa2297_03180.
3. N-(L-Arginino)succinate => L-Arginine + Fumarate. N-(L-Arginino)succinate <=> Fumarate + L-Arginine (R01086, EC 4.3.2.1). Catalysed by argininosuccinate lyase: Spa2297_06030.

## Reaction sequence 13
1. L-Serine + L-Homocysteine => L-Cystathionine. L-Serine + L-Homocysteine <=> L-Cystathionine + H2O (R01290, EC 4.2.1.22). Catalysed by cystathionine beta-synthase: Spa2297_13360.
2. L-Cystathionine => L-Cysteine. L-Cystathionine + H2O <=> L-Cysteine + Ammonia + 2-Oxobutanoate (R01001, EC 4.4.1.1). Catalysed by cystathionine gamma-lyase: Spa2297_16370.

## Reaction sequence 14 (genes listed for only part of it)
1. L-Aspartate => 4-Phospho-L-aspartate. Reaction R00480 (Spa2297_17745), as in step 1 of reaction sequence 2.
2. 4-Phospho-L-aspartate => L-Aspartate 4-semialdehyde. Reaction R02291 (Spa2297_11185, Spa2297_17750), as in step 2 of reaction sequence 2.
3. L-Aspartate 4-semialdehyde => L-Homoserine. Reaction R01773 (Spa2297_22595, Spa2297_31455), as in step 3 of reaction sequence 6. Alternatively: Reaction R01775 (Spa2297_22595, Spa2297_31455), as in step 3 of reaction sequence 6.
4. L-Homoserine => O-Succinyl-L-homoserine. Reaction R01777. No gene is listed for this step.
5. O-Succinyl-L-homoserine => L-Cystathionine. O-Succinyl-L-homoserine + L-Cysteine <=> L-Cystathionine + Succinate (R03260, EC 2.5.1.48). Catalysed by cystathionine gamma-synthase: Spa2297_20960.
6. From the product of step 3: L-Homoserine => O-Phospho-L-homoserine. Reaction R01771 (Spa2297_22605), as in step 4 of reaction sequence 6.
7. O-Phospho-L-homoserine => L-Cystathionine. Reaction R13363. No gene is listed for this step.
8. L-Cystathionine => L-Homocysteine. L-Cystathionine + H2O <=> L-Homocysteine + Ammonia + Pyruvate (R01286, EC 4.4.1.13). Catalysed by cysteine-S-conjugate beta-lyase: Spa2297_30045, Spa2297_31305.
9. L-Homocysteine => L-Methionine. 5-Methyltetrahydrofolate + L-Homocysteine <=> Tetrahydrofolate + L-Methionine (R00946, EC 2.1.1.13). Catalysed by 5-methyltetrahydrofolate--homocysteine methyltransferase: Spa2297_06435. Alternatively: 5-Methyltetrahydropteroyltri-L-glutamate + L-Homocysteine <=> Tetrahydropteroyltri-L-glutamate + L-Methionine (R04405, EC 2.1.1.14). Catalysed by 5-methyltetrahydropteroyltriglutamate--homocysteine methyltransferase: Spa2297_28715.

## Reaction sequence 15 (genes listed for only part of it)
1. Phosphoenolpyruvate + D-Erythrose 4-phosphate => 2-Dehydro-3-deoxy-D-arabino-heptonate 7-phosphate. Phosphoenolpyruvate + D-Erythrose 4-phosphate + H2O <=> 2-Dehydro-3-deoxy-D-arabino-heptonate 7-phosphate + Orthophosphate (R01826, EC 2.5.1.54). Catalysed by 3-deoxy-7-phosphoheptulonate synthase: Spa2297_08685, Spa2297_23990.
2. 2-Dehydro-3-deoxy-D-arabino-heptonate 7-phosphate => 3-Dehydroquinate. 2-Dehydro-3-deoxy-D-arabino-heptonate 7-phosphate <=> 3-Dehydroquinate + Orthophosphate (R03083, EC 4.2.3.4). Catalysed by 3-dehydroquinate synthase: Spa2297_05640.
3. 3-Dehydroquinate => 3-Dehydroshikimate. 3-Dehydroquinate <=> 3-Dehydroshikimate + H2O (R03084, EC 4.2.1.10). Catalysed by 3-dehydroquinate dehydratase II: Spa2297_07915.
4. 3-Dehydroshikimate => Shikimate. Reaction R02413. No gene is listed for this step.
5. Shikimate => Shikimate 3-phosphate. ATP + Shikimate <=> ADP + Shikimate 3-phosphate (R02412, EC 2.7.1.71). Catalysed by shikimate kinase: Spa2297_05645.
6. Shikimate 3-phosphate => 5-O-(1-Carboxyvinyl)-3-phosphoshikimate. Phosphoenolpyruvate + Shikimate 3-phosphate <=> Orthophosphate + 5-O-(1-Carboxyvinyl)-3-phosphoshikimate (R03460, EC 2.5.1.19). Catalysed by 3-phosphoshikimate 1-carboxyvinyltransferase: Spa2297_22035.
7. 5-O-(1-Carboxyvinyl)-3-phosphoshikimate => Chorismate. 5-O-(1-Carboxyvinyl)-3-phosphoshikimate <=> Chorismate + Orthophosphate (R01714, EC 4.2.3.5). Catalysed by chorismate synthase: Spa2297_05650.

## Reaction sequence 16 (genes listed for only part of it)
1. L-2-Aminoadipate => LysW-gamma-L-alpha-aminoadipate. L-2-Aminoadipate + alpha-Aminoadipate carrier protein LysW + ATP <=> LysW-gamma-L-alpha-aminoadipate + ADP + Orthophosphate (R09775, EC 6.3.2.43). Catalysed by [lysine-biosynthesis-protein LysW]---L-2-aminoadipate ligase: Spa2297_32325.
2. LysW-gamma-L-alpha-aminoadipate => LysW-gamma-L-alpha-aminoadipyl 6-phosphate. LysW-gamma-L-alpha-aminoadipate + ATP <=> LysW-gamma-L-alpha-aminoadipyl 6-phosphate + ADP (R09776, EC 2.7.2.17). Catalysed by [amino group carrier protein]-L-2-aminoadipate/L-glutamate 6-kinase: Spa2297_32270.
3. LysW-gamma-L-alpha-aminoadipyl 6-phosphate => LysW-gamma-L-alpha-aminoadipate 6-semialdehyde. LysW-gamma-L-alpha-aminoadipyl 6-phosphate + NADPH + H+ <=> LysW-gamma-L-alpha-aminoadipate 6-semialdehyde + NADP+ + Orthophosphate (R09777, EC 1.2.1.103). Catalysed by [amino group carrier protein]-6-phospho-L-2-aminoadipate/5-phospho-L-glutamate reductase: Spa2297_32275.
4. LysW-gamma-L-alpha-aminoadipate 6-semialdehyde => LysW-gamma-L-lysine. Reaction R09778. No gene is listed for this step.
5. LysW-gamma-L-lysine => L-Lysine. LysW-gamma-L-lysine + H2O <=> L-Lysine + alpha-Aminoadipate carrier protein LysW (R09779, EC 3.5.1.130). Catalysed by [amino group carrier protein]-lysine/ornithine hydrolase: Spa2297_32330.

## Reaction sequence 17
1. Chorismate <=> Prephenate (R01715, EC 5.4.99.5). Catalysed by chorismate mutase: Spa2297_08215; chorismate mutase: Spa2297_20175; chorismate mutase: Spa2297_06945.
2. Prephenate => Phenylpyruvate. Prephenate <=> Phenylpyruvate + H2O + CO2 (R01373, EC 4.2.1.51). Catalysed by prephenate dehydratase: Spa2297_16210.
3. Phenylpyruvate => L-Phenylalanine. L-Phenylalanine + 2-Oxoglutarate <=> Phenylpyruvate + L-Glutamate (R00694, EC 2.6.1.1, 2.6.1.9). Catalysed by aspartate aminotransferase: Spa2297_19595; histidinol-phosphate aminotransferase: Spa2297_07415, Spa2297_08375, Spa2297_16305, Spa2297_33015.

## Reaction sequence 18
1. Chorismate => Prephenate. Reaction R01715 (Spa2297_08215, Spa2297_20175, Spa2297_06945), as in step 1 of reaction sequence 17.
2. Prephenate => 3-(4-Hydroxyphenyl)pyruvate. Prephenate + NAD+ <=> 3-(4-Hydroxyphenyl)pyruvate + CO2 + NADH + H+ (R01728, EC 1.3.1.12). Catalysed by prephenate dehydrogenase: Spa2297_06940, Spa2297_26600, Spa2297_32970.
3. 3-(4-Hydroxyphenyl)pyruvate => L-Tyrosine. L-Tyrosine + 2-Oxoglutarate <=> 3-(4-Hydroxyphenyl)pyruvate + L-Glutamate (R00734, EC 2.6.1.1, 2.6.1.9). Catalysed by aspartate aminotransferase: Spa2297_19595; histidinol-phosphate aminotransferase: Spa2297_07415, Spa2297_08375, Spa2297_16305, Spa2297_33015.

## Reaction sequence 19 (genes listed for only part of it)
1. L-Glutamate => LysW-L-glutamate. Reaction R10929. No gene is listed for this step.
2. LysW-L-glutamate => LysW-L-glutamyl 5-phosphate. LysW-L-glutamate + ATP <=> LysW-L-glutamyl 5-phosphate + ADP (R10930, EC 2.7.2.19). Catalysed by [amino group carrier protein]-L-2-aminoadipate/L-glutamate 6-kinase: Spa2297_32270.
3. LysW-L-glutamyl 5-phosphate => LysW-L-glutamate 5-semialdehyde. LysW-L-glutamyl 5-phosphate + NADPH + H+ <=> LysW-L-glutamate 5-semialdehyde + NADP+ + Orthophosphate (R10931, EC 1.2.1.106). Catalysed by [amino group carrier protein]-6-phospho-L-2-aminoadipate/5-phospho-L-glutamate reductase: Spa2297_32275.
4. LysW-L-glutamate 5-semialdehyde => LysW-L-ornithine. Reaction R10932. No gene is listed for this step.
5. LysW-L-ornithine => L-Ornithine. LysW-L-ornithine + H2O <=> L-Ornithine + alpha-Aminoadipate carrier protein LysW (R10933, EC 3.5.1.132). Catalysed by [amino group carrier protein]-lysine/ornithine hydrolase: Spa2297_32330.

## Reaction sequence 20 (genes listed for only part of it)
1. Pyruvate => (R)-2-Methylmalate. Reaction R07399. No gene is listed for this step.
2. (R)-2-Methylmalate => 2-Methylmaleate. (R)-2-Methylmalate <=> 2-Methylmaleate + H2O (R03896, EC 4.2.1.35). Catalysed by 3-isopropylmalate/(R)-2-methylmalate dehydratase large subunit: Spa2297_02895, Spa2297_23540; 3-isopropylmalate/(R)-2-methylmalate dehydratase small subunit: Spa2297_02890, Spa2297_23545.
3. 2-Methylmaleate => D-erythro-3-Methylmalate. 2-Methylmaleate + H2O <=> D-erythro-3-Methylmalate (R03898, EC 4.2.1.35). Catalysed by 3-isopropylmalate/(R)-2-methylmalate dehydratase large subunit: Spa2297_02895, Spa2297_23540; 3-isopropylmalate/(R)-2-methylmalate dehydratase small subunit: Spa2297_02890, Spa2297_23545.
4. D-erythro-3-Methylmalate => 2-Oxobutanoate. 2-Oxobutanoate + CO2 + NADH + H+ <=> D-erythro-3-Methylmalate + NAD+ (R00994, EC 1.1.1.85). Catalysed by 3-isopropylmalate dehydrogenase: Spa2297_02885, Spa2297_23370.

## Reaction sequence 21 (genes listed for only part of it)
1. D-Ribulose 5-phosphate + Formaldehyde <=> D-arabino-Hex-3-ulose 6-phosphate. Reaction R05338. No gene is listed for this step.
2. D-arabino-Hex-3-ulose 6-phosphate <=> D-Fructose 6-phosphate. Reaction R05339. No gene is listed for this step.
3. D-Fructose 6-phosphate <=> D-Fructose 1,6-bisphosphate. ATP + D-Fructose 6-phosphate <=> ADP + D-Fructose 1,6-bisphosphate (R00756, EC 2.7.1.11). Catalysed by ATP-dependent phosphofructokinase / diphosphate-dependent phosphofructokinase: Spa2297_04390, Spa2297_08705, Spa2297_22935.
4. D-Fructose 1,6-bisphosphate <=> D-Glyceraldehyde 3-phosphate. D-Fructose 1,6-bisphosphate <=> Glycerone phosphate + D-Glyceraldehyde 3-phosphate (R01068, EC 4.1.2.13). Catalysed by fructose-bisphosphate aldolase, class II: Spa2297_03485, Spa2297_17575.

## Further reactions
- L-Threonine => 2-Oxobutanoate. L-Threonine <=> 2-Oxobutanoate + Ammonia (R00996, EC 4.3.1.19). Catalysed by threonine dehydratase: Spa2297_02225, Spa2297_20980.
- L-Methionine => S-Adenosyl-L-methionine. Orthophosphate + Diphosphate + S-Adenosyl-L-methionine <=> ATP + L-Methionine + H2O (R00177, EC 2.5.1.6). Catalysed by S-adenosylmethionine synthetase: Spa2297_05550, Spa2297_32795.
- L-Arogenate => L-Phenylalanine. L-Arogenate <=> L-Phenylalanine + H2O + CO2 (R00691, EC 4.2.1.51). Catalysed by prephenate dehydratase: Spa2297_16210.
- O-Acetyl-L-serine + Hydrogen sulfide => L-Cysteine. O-Acetyl-L-serine + Hydrogen sulfide <=> L-Cysteine + Acetate (R00897, EC 2.5.1.47). Catalysed by cysteine synthase: Spa2297_03430.
- D-Ribose 5-phosphate => 5-Phospho-alpha-D-ribose 1-diphosphate. ATP + D-Ribose 5-phosphate <=> AMP + 5-Phospho-alpha-D-ribose 1-diphosphate (R01049, EC 2.7.6.1). Catalysed by ribose-phosphate pyrophosphokinase: Spa2297_13555, Spa2297_29790.
- L-Aspartate 4-semialdehyde => L-2,4-Diaminobutanoate. L-Glutamate + L-Aspartate 4-semialdehyde <=> 2-Oxoglutarate + L-2,4-Diaminobutanoate (R06977, EC 2.6.1.76). Catalysed by diaminobutyrate-2-oxoglutarate transaminase: Spa2297_07440, Spa2297_24545.
- Pyruvate => Oxaloacetate. ATP + Pyruvate + HCO3- <=> ADP + Orthophosphate + Oxaloacetate (R00344, EC 6.4.1.1). Catalysed by pyruvate carboxylase: Spa2297_30845.
- 3-Methyl-2-oxobutanoic acid => alpha-Isopropylmalate. alpha-Isopropylmalate + CoA <=> Acetyl-CoA + 3-Methyl-2-oxobutanoic acid + H2O (R01213, EC 2.3.3.13). Catalysed by 2-isopropylmalate synthase: Spa2297_02900, Spa2297_10645, Spa2297_23405.
- alpha-Isopropylmalate => (2R,3S)-3-Isopropylmalate. (2R,3S)-3-Isopropylmalate <=> alpha-Isopropylmalate (R10170, EC 4.2.1.33). Catalysed by 3-isopropylmalate/(R)-2-methylmalate dehydratase large subunit: Spa2297_02895, Spa2297_23540; 3-isopropylmalate/(R)-2-methylmalate dehydratase small subunit: Spa2297_02890, Spa2297_23545.
- (2R,3S)-3-Isopropylmalate => 4-Methyl-2-oxopentanoate. (2R,3S)-3-Isopropylmalate + NAD+ <=> 4-Methyl-2-oxopentanoate + CO2 + NADH + H+ (R10052, EC 1.1.1.85). Catalysed by 3-isopropylmalate dehydrogenase: Spa2297_02885, Spa2297_23370.
- L-Aspartate <=> Oxaloacetate. L-Aspartate + 2-Oxoglutarate <=> Oxaloacetate + L-Glutamate (R00355, EC 2.6.1.1). Catalysed by aspartate aminotransferase: Spa2297_19595.
- L-Aspartate => L-Asparagine. ATP + L-Aspartate + L-Glutamine + H2O <=> AMP + Diphosphate + L-Asparagine + L-Glutamate (R00578, EC 6.3.5.4). Catalysed by asparagine synthase (glutamine-hydrolysing): Spa2297_31780.
- L-Glutamate => L-Glutamine. ATP + L-Glutamate + Ammonia <=> ADP + Orthophosphate + L-Glutamine (R00253, EC 6.3.1.2). Catalysed by glutamine synthetase: Spa2297_06220, Spa2297_09095, Spa2297_09230, Spa2297_09365, Spa2297_28365.
- L-Glutamine => L-Glutamate. 2 L-Glutamate + NADP+ <=> L-Glutamine + 2-Oxoglutarate + NADPH + H+ (R00114, EC 1.4.1.13). Catalysed by glutamate synthase (NADPH) large chain: Spa2297_08245; glutamate synthase (NADPH) small chain: gltD (Spa2297_07995), gltD (Spa2297_08240).
- L-Threonine <=> Glycine. L-Threonine <=> Glycine + Acetaldehyde (R00751, EC 4.1.2.48). Catalysed by threonine aldolase: Spa2297_03625.
- Glycine <=> L-Serine. 5,10-Methylenetetrahydrofolate + Glycine + H2O <=> Tetrahydrofolate + L-Serine (R00945, EC 2.1.2.1). Catalysed by glycine hydroxymethyltransferase: Spa2297_20420, Spa2297_22650, Spa2297_23120.
- L-Serine => Pyruvate. L-Serine <=> Pyruvate + Ammonia (R00220, EC 4.3.1.17, 4.3.1.19). Catalysed by L-serine dehydratase: Spa2297_23115; threonine dehydratase: Spa2297_02225, Spa2297_20980.
- 2-Oxoglutarate <=> L-Glutamate. L-Alanine + 2-Oxoglutarate <=> Pyruvate + L-Glutamate (R00258, EC 2.6.1.2). Catalysed by alanine-synthesizing transaminase: Spa2297_21100, Spa2297_26360.
- (S)-1-Pyrroline-5-carboxylate => L-Proline. L-Proline + NAD+ <=> (S)-1-Pyrroline-5-carboxylate + NADH + H+ (R01248, EC 1.5.1.2). Catalysed by pyrroline-5-carboxylate reductase: Spa2297_18490.
- O-Phospho-L-serine => L-Cysteine. O-Phospho-L-serine + Hydrogen sulfide <=> L-Cysteine + Orthophosphate (R07274, EC 2.5.1.47). Catalysed by cysteine synthase: Spa2297_03430.
- L-Histidinol => L-Histidine. L-Histidinol + 2 NAD+ + H2O <=> L-Histidine + 2 NADH + 2 H+ (R01158, EC 1.1.1.23). Catalysed by histidinol dehydrogenase: Spa2297_08380.
- L-Leucine <=> 4-Methyl-2-oxopentanoate. L-Leucine + 2-Oxoglutarate <=> 4-Methyl-2-oxopentanoate + L-Glutamate (R01090, EC 2.6.1.42). Catalysed by branched-chain amino acid aminotransferase: Spa2297_05885, Spa2297_23375.

Name of this pathway: Biosynthesis of amino acids - Streptomyces parvulus
KEGG pathway spav01230
Class: Pathway map

This map presents a modular architecture of the biosynthesis pathways of twenty amino acids, which may be viewed as consisting of the core part and its extensions. The core part is the KEGG module for conversion of three-carbon compounds from glyceraldehyde-3P to pyruvate, together with the pathways around serine and glycine. This KEGG module is the most conserved one in the KEGG MODULE database and is found in almost all the completely sequenced genomes. The extensions are the pathways containing the reaction modules RM001, RM033, RM032, and RM002 for biosynthesis of branched-chain amino acids (left) and basic amino acids (bottom), and the pathways for biosynthesis of histidine and aromatic amino acids (top right). It is interesting to note that the so-called essential amino acids that cannot be synthesized in human and other organisms generally appear in these extensions. Furthermore, the bottom extension of basic amino acids appears to be most divergent containing multiple pathways for lysine biosynthesis and multiple gene sets for arginine biosynthesis.

## Modules complete in this genome
- Valine/isoleucine biosynthesis, pyruvate => valine / 2-oxobutanoate => isoleucine (M00019)
- Serine biosynthesis, glycerate-3P => serine (M00020)
- Tryptophan biosynthesis, chorismate => tryptophan (M00023)
- Histidine biosynthesis, PRPP => histidine (M00026)
- Ornithine biosynthesis, glutamate => ornithine (M00028)
- Ectoine biosynthesis, aspartate => ectoine (M00033)
- Cysteine biosynthesis, homocysteine + serine => cysteine (M00338)
- Citrate cycle, first carbon oxidation, oxaloacetate => 2-oxoglutarate (M00010)
- Glycolysis, core module involving three-carbon compounds (M00002)
- PRPP biosynthesis, ribose-5P => PRPP (M00005)
- Pentose phosphate pathway, non-oxidative phase, fructose-6P => ribose-5P (M00007)
- Proline biosynthesis, glutamate => proline (M00015)
- Lysine biosynthesis, succinyl-DAP pathway, aspartate => lysine (M00016)
- Threonine biosynthesis, aspartate => homoserine => threonine (M00018)
- Isoleucine biosynthesis, threonine => 2-oxobutanoate => isoleucine (M00570)
- Leucine biosynthesis, 2-oxoisovalerate => 2-oxoisocaproate (M00432)
- Arginine biosynthesis, ornithine => arginine (M00844)
